One subsystem of Path2Models BMID000000140558, a genome-scale metabolic model of Thermomicrobium roseum (strain ATCC 27502 / DSM 5159 / P-2): 7 reactions and 8 genes.
The model assigns no subsystems; reactions are grouped by the KEGG pathway of their KEGG reaction, so a group may be only a fragment of its pathway. Arrows are two-way because the pipeline did not curate directions.

- 1,2-diacyl-sn-glycerol + phosphate <-> a 1,2-diacylglycerol-3-phosphate + H2O in the intracellular. 1,2-diacyl-sn-glycerol 3-phosphate phosphohydrolase (EC 3.1.3.4, 3.1.3.81), encoded by MetaCyc_GI0S_1648_MONOMER.
- a 1,2-diacylglycerol-3-phosphate + CoA <-> 1-acyl-sn-glycerol 3-phosphate + acyl-CoA in the intracellular. acyl-CoA:1-acyl-sn-glycerol-3-phosphate 2-O-acyltransferase (EC 2.3.1.51), encoded by trd_0439.
- CoA + 1-acyl-sn-glycerol 3-phosphate <-> acyl-CoA + sn-glycerol 3-phosphate(2-) in the intracellular. acyl-CoA:sn-glycerol-3-phosphate 1-O-acyltransferase (EC 2.3.1.15), encoded by trd_A0581.
- H(+) + sn-glycerol 3-phosphate(2-) + ADP <-> ATP + alditol in the intracellular. ATP:glycerol 3-phosphotransferase (EC 2.7.1.30), encoded by trd_A0358 or MetaCyc_GI0S_2326_MONOMER.
- H2O + sn-glycerol 3-phosphate(2-) <-> alditol + phosphate in the intracellular. sn-glycerol-3-phosphate phosphohydrolase (EC 3.1.3.21), encoded by trd_A0358.
- H2O + D-glyceraldehyde + NAD(+) <-> 2 H(+) + NADH(2-) + D-glycerate in the intracellular. D-Glyceraldehyde:NAD+ oxidoreductase (EC 1.2.1.3), encoded by trd_1572 or trd_A0002.
- H(+) + NADH(2-) + 3-hydroxypropanal <-> propane-1,3-diol + NAD(+) in the intracellular. propane-1,3-diol:NAD+ 1-oxidoreductase (EC 1.1.1.202), encoded by MetaCyc_GI0S_192_MONOMER.

Subsystem: Glycerolipid metabolism